One subsystem of AGORA2 Salmonella enterica subsp enterica serovar Hartford str 2012K 0272, a genome-scale metabolic model of Salmonella enterica subsp enterica serovar Hartford str 2012K 0272, version 2.01: 8 reactions and 11 genes.

reaction | equation | compartment | EC | gene rule | PMID
Carnityl-CoA dehydratse | L-Carnitinyl-CoA <=> crotonobetainyl-CoA + H2O | cytosol | 4.2.1.149 | WP_000004383.1 or L092_RS0120130 | -
2,3-dihydroxybenzoate adenylate synthase | 2,3-Dihydroxybenzoate + ATP + H+ => (2,3-Dihydroxybenzoyl)adenylate + Diphosphate | cytosol | 2.7.7.58 | L092_RS0122710 | -
Malonate decarboxylase | Malonate + H+ => Acetate + CO2 | cytosol | 4.1.1.89 | unknown gene and WP_000679050.1 and unknown genes | -
Protein arginine iminohydrolase | L-Arginyl-Protein + H2O + H+ <=> Ammonium + Protein L-citrulline | cytosol | - | L092_RS0123095 | -
NADPH protein-disulfide oxidoreductase | NADP+ + Protein dithiol <=> H+ + NADPH + Protein disulfide | cytosol | - | L092_RS0105040 | -
Tricarballylate oxidase | Ubiquinone-8 + Tricarballylate => cis-Aconitate + Ubiquinol-8 | cytosol | - | L092_RS0115190 and L092_RS0115185 | -
triphosphoribosyl-dephospho-CoA synthase | ATP + Dephospho-CoA + H+ <=> Adenine + 2-(5-triphosphoribosyl)-3-dephospho-CoA | cytosol | - | WP_000706208.1 or L092_RS0116540 | -
Peptide-methionine thioredoxin-disulfide S-oxidoreductase | H2O + Peptide-L-methionine + Oxidized thioredoxin <=> Peptide-L-methionine (R)-S-oxide + Reduced thioredoxin | cytosol | - | L092_RS0110060 | -

Genes: WP_000004383.1, L092_RS0120130, L092_RS0122710, WP_000679050.1, L092_RS0123095, L092_RS0105040, L092_RS0115190, L092_RS0115185, WP_000706208.1, L092_RS0116540, L092_RS0110060

Subsystem: Others